Exchange and demand reactions in Gardnerella vaginalis
Subsystem of 2702.455 (emmamglass/bacterialvaginosis_interactions), a genome-scale metabolic model of Gardnerella vaginalis. It holds 73 reactions.

Boundary reactions, extracellular, both ways: UDP-N-acetylglucosamine; Co3+; L-ala-L-leu; fructoselysine; 5-Methyltetrahydrofolate; Oxaloacetate; L-Prolinylglycine; Sulfate; 3MOP; Farnesylfarnesylgeraniol; Phosphopantetheine; Selenocysteine; Sphinganine 1-phosphate; L-met-L-ala; Na+; Trithionate; Tetrathionate; Quinolinate; L-ala-L-gln; TPP; Farnesyldiphosphate; Acetyl-ACP; L-alanine-D-glutamate-meso-2,6-diaminoheptanedioate-D-alanine; Dethiobiotin; Malonyl-CoA; L-ala-L-his; 3-Methyl-2-oxobutanoate; Selenite; Cl-; fe3; FADH2; tetracosanoate; Ca2+; Tetradecenoyl-CoA; hexadecanoyl-acp; Citrate; Ala-Ala; Celloheptaose; K+; Mg; 3-Oxalomalate; Mn2+; methymenaquinol 7; H2O; Sulfite; H+; O2; Ubiquinol-8; L-Alanine; L-Arginine; L-Asparagine; L-Aspartate; L-Cysteine; L-Glutamine; L-Glutamate; Glycine; L-Histidine; L-Isoleucine; L-Leucine; L-Lysine; L-Methionine; L-Phenylalanine; L-Proline; L-Serine; L-Threonine; L-Tryptophan; L-Tyrosine; L-Valine; D-Glucose; Co2+; Fe2+; N2.
Boundary reactions, cytosol, leaves the system: Biomass.